2-carboxy-1,4-naphthoquinol biosynthesis in an organism or community that the file does not name
Subsystem of GCA_003697165.2 (dienerlab/2026_strain_course), a genome-scale metabolic model of an organism or community that the file does not name. It holds 9 reactions and 9 genes.

1. Chorismate hydroxymutase (rxn01258_c0), EC 5.4.4.2
   Chorismate <=> Isochorismate  (cytosol)
   Genes: CP033092_2_1573 or CP033092_2_1926 or CP033092_2_3238
   KEGG R01717; MetaNetX MNXR100784

2. menaquinone biosynthesis protein-related (rxn04675_c0), EC 2.2.1.9
   H+ + 2-Oxoglutarate + Isochorismate => CO2 + Pyruvate + SHCHC  (cytosol)
   Genes: CP033092_2_1574

3. (1R,6R)-6-hydroxy-2-succinylcyclohexa-2,4-diene-1-carboxylate hydrolyase (2-succinylbenzoate-forming) (rxn02832_c0), EC 4.2.1.113
   SHCHC => H2O + Succinylbenzoate  (cytosol)
   Genes: CP033092_2_1577
   KEGG R04031; MetaNetX MNXR108605

4. O-Succinylbenzoate:CoA ligase (AMP-forming) (rxn02831_c0), EC 6.2.1.26
   ATP + CoA + Succinylbenzoate => PPi + H+ + AMP + Succinylbenzoyl-CoA  (cytosol)
   Genes: CP033092_2_1578
   KEGG R04030; MetaNetX MNXR104612

5. O-Succinylbenzoyl-CoA 1,4-dihydroxy-2-naphthoate-lyase (rxn02898_c0), EC 4.1.3.36
   Succinylbenzoyl-CoA => CoA + 1-4-Dihydroxy-2-naphthoate  (cytosol)
   Genes: CP033092_2_1576
   KEGG R04150; MetaNetX MNXR102012

6. 4-(2-carboxyphenyl)-4-oxobutanoyl-CoA dehydratase (cyclizing) (rxn05024_c0), EC 4.1.3.36
   H+ + Succinylbenzoyl-CoA => H2O + 1,4-Dihydroxy-2-naphthoyl-CoA  (cytosol)
   Genes: CP033092_2_1576
   KEGG R07263; MetaNetX MNXR110946

7. 1,4-dihydroxy-2-naphthoyl-CoA hydrolase (rxn05023_c0), EC 3.1.2.28
   H2O + 1,4-Dihydroxy-2-naphthoyl-CoA => H+ + CoA + 1-4-Dihydroxy-2-naphthoate  (cytosol)
   Genes: CP033092_2_2200
   KEGG R07262; MetaNetX MNXR110945

8. 2-succinyl-5-enolpyruvyl-6-hydroxy-3-cyclohexene-1-carboxylate synthase (rxn11702_c0), EC 2.2.1.9
   H+ + 2-Oxoglutarate + Isochorismate => CO2 + 2-Succinyl-5-enolpyruvyl-6-hydroxy-3-cyclohexene-1-carboxylate  (cytosol)
   Genes: CP033092_2_1574
   KEGG R08165; MetaNetX MNXR104329

9. 2-succinyl-6-hydroxy-2,4-cyclohexadiene-1-carboxylate synthase (rxn11703_c0), EC 4.2.99.20
   2-Succinyl-5-enolpyruvyl-6-hydroxy-3-cyclohexene-1-carboxylate => Pyruvate + SHCHC  (cytosol)
   Genes: CP033092_2_1575
   KEGG R08166; MetaNetX MNXR111742